One subsystem of E. coli iJR904 (bioasp/meneco-pp), a genome-scale metabolic model of an organism or community that the file does not name: 95 reactions.
The model file names no subsystems; reactions are grouped by the subsystem or pathway that their identifiers have in BiGG, VMH, KEGG or MetaCyc, so a group may be only a fragment of its pathway.

Boundary reactions, cytosol, leaves the system: S-Adenosyl-4-methylthio-2-oxobutanoate.
Boundary reactions, extraorganism, both ways: 1,5-Diaminopentane; 4-Aminobutanoate; 4-Hydroxyphenylacetaldehyde; Acetaldehyde; N-Acetyl-D-galactosamine; N-Acetylneuraminate; Adenine; Adenosine; Adenosylcobalamin; D-Alanyl-D-alanine; AMP C10H12N5O7P; Arbutin C12H16O7; Arsenite; Butyrate (n-C4:0); Butanesulfonate; Cob(I)alamin; Cadmium; N,N'-diacetylchitobiose; Citrate; CMP C9H12N3O8P; CO2; L-Carnitine; Copper; Cyanate; Cytidine; Dimethyl sulfoxide; Dopamine; DTMP C10H13N2O8P; Deoxyuridine; Ethanol; Fe2+; Iron (Fe3+); Formate; D-Fructose; D-Galactose; Galactitol; D-Galacturonate; D-Gluconate; D-Glucarate; D-Glucuronate; Glycine betaine; Glycerol; Glycerol 3-phosphate; Glycolate C2H3O3; GTP C10H12N5O14P3; H+; Hydrogen; H2O; Hexadecanoate (n-C16:0); Indole; Myo-Inositol; Inosine; Lactose C12H22O11; Maltohexaose; D-Mannose; Melibiose C12H22O11; Methanol; Manganese; Methanesulfonate; Nitrous oxide; Sodium; Nicotinate; Ammonium; NMN C11H14N2O8P; Nitric oxide; Nitrate; O2; Octadecanoate (n-C18:0); Octadecenoate (n-C18:1); Ornithine; Orotate C5H3N2O4; Phenethylamine; Phosphate; Propionate (n-C3:0); Phosphonate; Pyridoxal; Selenate; Shikimate; Sulfite; Spermidine; Succinate; Sucrose C12H22O11; Thiamin; Thymine C5H6N2O2; Thymidine C10H14N2O5; Trimethylamine; Trimethylamine N-oxide; Trehalose; Thiosulfate; Tyramine; Uracil; Uridine; Xanthine; Zinc.

Subsystem: Exchange/demand reaction